Drug metabolism - cytochrome P450 in Lactobacillus acidophilus
Subsystem of Lactobacillus acidophilus strain FSI4 (Tjmoutinho/Lactobacillus), a genome-scale metabolic model of Lactobacillus acidophilus. It holds 3 reactions and 2 genes.
The model file names no subsystems; reactions are grouped by the subsystem or pathway that their identifiers have in BiGG, VMH, KEGG or MetaCyc, so a group may be only a fragment of its pathway.

1. 4-hydroxy-5-phenyltetrahydro-1,3-oxazin-2-one:NAD+ oxidoreductase (rxn11838_c), EC 1.1.1.1
   NAD + 4-Hydroxy-5-phenyltetrahydro-1,3-oxazin-2-one <=> NADH + H+ + 5-Phenyl-1,3-oxazinane-2,4-dione  (cytosol)
   Genes: 1579_._28_._peg_._1089 or 1579_._28_._peg_._451

2. alcophosphamide:NAD+ oxidoreductase (rxn11809_c), EC 1.1.1.1
   NADH + H+ + Aldophosphamide <=> NAD + Alcophosphamide  (cytosol)
   Genes: 1579_._28_._peg_._1089 or 1579_._28_._peg_._451

3. 2-phenyl-1,3-propanediol monocarbamate:NAD+ oxidoreductase (rxn11834_c), EC 1.1.1.1
   NAD + 2-Phenyl-1,3-propanediol monocarbamate <=> NADH + H+ + 3-Carbamoyl-2-phenylpropionaldehyde  (cytosol)
   Genes: 1579_._28_._peg_._1089 or 1579_._28_._peg_._451